(-)-camphor biosynthesis in an organism or community that the file does not name
Subsystem of KEGGMatrix (TheMEMOLab/SalmonMicrobialGenomeAtlas_SMGA), a genome-scale metabolic model of an organism or community that the file does not name. It holds 3 reactions.
The model file names no subsystems; reactions are grouped by the subsystem or pathway that their identifiers have in BiGG, VMH, KEGG or MetaCyc, so a group may be only a fragment of its pathway.

1. (-)-borneol:NAD+ oxidoreductase (R02945)
   Nicotinamide adenine dinucleotide + (-)-Borneol <-> H+ + Nicotinamide adenine dinucleotide - reduced + (-)-Camphor  (cytosol)

2. Monoterpenyl-diphosphate pyrophosphohydrolase (R08529)
   H2O + (+)-Bornyl-diphosphate <-> Diphosphate + d-Borneol  (cytosol)

3. (+)-borneol:NAD+ oxidoreductase (R02944)
   Nicotinamide adenine dinucleotide + d-Borneol <-> H+ + Nicotinamide adenine dinucleotide - reduced + D-Camphor  (cytosol)